A KEGG organism pathway
Organism: Acinetobacter baumannii AB5075-UW (Prokaryotes > Bacteria > other Gammaproteobacteria > Acinetobacter)
Genes are placed on KEGG's reference pathway by orthology. The organism may not use every step.

Reactions
- 1D-myo-Inositol 3-phosphate => myo-Inositol. 1D-myo-Inositol 3-phosphate + H2O <=> myo-Inositol + Orthophosphate (R01187, EC 3.1.3.25). Catalysed by myo-inositol-1(or 4)-monophosphatase: suhB (ABUW_0380).
- 1-Phosphatidyl-D-myo-inositol => Inositol 1-phosphate. 1-Phosphatidyl-D-myo-inositol + H2O <=> Inositol 1-phosphate + 1,2-Diacyl-sn-glycerol (R03332, EC 3.1.4.3). Catalysed by phospholipase C: plc1 (ABUW_1682), plc2 (ABUW_3840).
- Inositol 1-phosphate => myo-Inositol. Inositol 1-phosphate + H2O <=> myo-Inositol + Orthophosphate (R01185, EC 3.1.3.25). Catalysed by myo-inositol-1(or 4)-monophosphatase: suhB.
- 3-Oxopropanoate => Acetyl-CoA. 3-Oxopropanoate + CoA + NAD+ <=> Acetyl-CoA + CO2 + NADH + H+ (R00705, EC 1.2.1.18, 1.2.1.27). Catalysed by malonate-semialdehyde dehydrogenase (acetylating) / methylmalonate-semialdehyde dehydrogenase: mmsA2 (ABUW_1464), mmsA1 (ABUW_3783).
- 3-Oxopropanoate => Acetyl-CoA. 3-Oxopropanoate + CoA + NADP+ <=> Acetyl-CoA + CO2 + NADPH + H+ (R00706, EC 1.2.1.18). Catalysed by malonate-semialdehyde dehydrogenase (acetylating) / methylmalonate-semialdehyde dehydrogenase: mmsA2, mmsA1.
- Glycerone phosphate => D-Glyceraldehyde 3-phosphate. D-Glyceraldehyde 3-phosphate <=> Glycerone phosphate (R01015, EC 5.3.1.1). Catalysed by triosephosphate isomerase (TIM): tpiA (ABUW_3548).
- myo-Inositol 4-phosphate => myo-Inositol. myo-Inositol 4-phosphate + H2O <=> myo-Inositol + Orthophosphate (R01186, EC 3.1.3.25). Catalysed by myo-inositol-1(or 4)-monophosphatase: suhB.

The pathway described above: Inositol phosphate metabolism - Acinetobacter baumannii AB5075-UW
KEGG pathway aban00562
Class: Metabolism > Carbohydrate metabolism
